AGORA2 Escherichia coli KTE219: Geraniol degradation
Organism: Escherichia coli KTE219
4 reactions and 9 genes.

1. geranyl-diphosphate diphosphate-lyase [(3R)-linalool-forming]
   Geranyl diphosphate + H2O <-> (3R)-Linalool + Diphosphate  (cytosol)
   Genes: A17C_RS19880 or WP_000424181.1

2. geranial:NAD+ oxidoreductase
   H2O + NAD+ + trans-Citral <-> Geranic acid + 2 H+ + NADH  (cytosol)
   Genes: WP_000799949.1 or A17C_RS07130 or WP_001289157.1

3. 3-hydroxy-5-methylhex-4-enoyl-CoA:NAD+ oxidoreductase
   3-Hydroxy-5-methylhex-4-enoyl-CoA + NAD+ <-> 5-Methyl-3-oxo-4-hexenoyl-CoA + H+ + NADH  (cytosol)
   Genes: A17C_RS04960 or A17C_RS12890

4. 3-hydroxy-3-(4-methylpent-3-en-1-yl)glutaryl-CoA acetate-lyase
   3-Hydroxy-3-(4-methylpent-3-en-1-yl)glutaryl-CoA <-> 7-Methyl-3-oxo-6-octenoyl-CoA + Acetate  (cytosol)
   Genes: A17C_RS08460 or WP_000224714.1